Synthesis and degradation of ketone bodies in Cereibacter sphaeroides 2.4.1
Subsystem of KBase model GCF_000012905.2, a genome-scale metabolic model of Cereibacter sphaeroides 2.4.1. It holds 3 reactions and 4 genes.
The model file names no subsystems; reactions are grouped by the subsystem or pathway that their identifiers have in BiGG, VMH, KEGG or MetaCyc, so a group may be only a fragment of its pathway.

- NAD + (R)-3-Hydroxybutanoate <-> NADH + H+ + Acetoacetate in the cytosol. (R)-3-Hydroxybutanoate:NAD+ oxidoreductase (EC 1.1.1.30), encoded by RSP_2857. KEGG R01361.
- Succinyl-CoA + Acetoacetate <-> Succinate + Acetoacetyl-CoA in the cytosol. succinyl-CoA:acetoacetate CoA-transferase (EC 2.8.3.5), encoded by RSP_1913 or RSP_1914. KEGG R00410.
- HMG-CoA <-> Acetyl-CoA + Acetoacetate in the cytosol. (S)-3-hydroxy-3-methylglutaryl-CoA acetoacetate-lyase (acetyl-CoA-forming) (EC 4.1.3.4), encoded by RSP_2510. KEGG R01360.

Genes: RSP_1913, RSP_1914, RSP_2857, RSP_2510